# Cardiolipin Biosynthesis CL(i-13:0/18:2(9Z,11Z)/18:2(9Z,11Z)/i-14:0) (SMP0054946, PW055854)

Organism: Homo sapiens
Category: Disease

## Description
Cardiolipin (CL) is an important component of the inner mitochondrial membrane where it constitutes about 20% of the total lipid composition. It is essential for the optimal function of numerous enzymes that are involved in mitochondrial energy metabolism. (Wikipedia) Cardiolipin biosynthesis occurs mainly in the mitochondria, but there also exists an alternative synthesis route for CDP-diacylglycerol that takes place in the endoplasmic reticulum. This second route may supplement this pathway. All membrane-localized enzymes are coloured dark green in the image. First, dihydroxyacetone phosphate (or glycerone phosphate) from glycolysis is used by the cytosolic enzyme glycerol-3-phosphate dehydrogenase [NAD(+)] to synthesize sn-glycerol 3-phosphate. Second, the mitochondrial outer membrane enzyme glycerol-3-phosphate acyltransferase esterifies an acyl-group to the sn-1 position of sn-glycerol 3-phosphate to form 1-acyl-sn-glycerol 3-phosphate (lysophosphatidic acid or LPA). Third, the enzyme 1-acyl-sn-glycerol-3-phosphate acyltransferase converts LPA into phosphatidic acid (PA or 1,2-diacyl-sn-glycerol 3-phosphate) by esterifying an acyl-group to the sn-2 position of the glycerol backbone. PA is then transferred to the inner mitochondrial membrane to continue cardiolipin synthesis. Fourth, magnesium-dependent phosphatidate cytidylyltransferase catalyzes the conversion of PA into CDP-diacylglycerol. Fifth, CDP-diacylglycerol--glycerol-3-phosphate 3-phosphatidyltransferase synthesizes phosphatidylglycerophosphate (PGP). Sixth, phosphatidylglycerophosphatase and protein-tyrosine phosphatase dephosphorylates PGP to form phosphatidylglycerol (PG). Last, cardiolipin synthase catalyzes the synthesis of cardiolipin by transferring a phosphatidyl group from a second CDP-diacylglycerol to PG. It requires a divalent metal cation cofactor. Newly synthesized cardiolipins undergo remodeling, a process carried out by the enzyme tafazzin. A mutated tafazzin gene disrupts this post-synthetic remodeling and causes Barth syndrome (BTHS), an X-linked human disease (PMID: 16973164). BTHS patients seem to lack acyl specificity and consequently, many potential cardiolipin species can exist (PMID: 16226238).

## Reactions
1. NADH + Dihydroxyacetone phosphate + Hydrogen Ion => NAD + Glycerol 3-phosphate; catalyst: Glycerol-3-phosphate dehydrogenase [NAD(+)], cytoplasmic (GPD1)
2. Isotridecanoyl-CoA + Glycerol 3-phosphate => Coenzyme A + LPA(i-13:0/0:0); catalyst: Glycerol-3-phosphate acyltransferase 1, mitochondrial (GPAM)
3. LPA(i-13:0/0:0) + (9Z,11Z)-Octadecadienoyl-CoA => PA(i-13:0/18:2(9Z,11Z)) + Coenzyme A; catalyst: 1-acyl-sn-glycerol-3-phosphate acyltransferase epsilon (AGPAT5)
4. PA(i-13:0/18:2(9Z,11Z)) + Cytidine triphosphate => CDP-DG(i-13:0/18:2(9Z,11Z)) + Pyrophosphate; catalyst: Phosphatidate cytidylyltransferase 2 (CDS2); EC 2.7.7.41
5. CDP-DG(i-13:0/18:2(9Z,11Z)) + Glycerol 3-phosphate => Cytidine monophosphate + PGP(i-13:0/18:2(9Z,11Z)); catalyst: CDP-diacylglycerol--glycerol-3-phosphate 3-phosphatidyltransferase, mitochondrial (PGS1); EC 2.7.8.5
6. Water + PGP(i-13:0/18:2(9Z,11Z)) => PG(i-13:0/18:2(9Z,11Z)) + Phosphate; catalyst: Phosphatidylglycerophosphatase and protein-tyrosine phosphatase 1 (PTPMT1)
7. PG(i-13:0/18:2(9Z,11Z)) + CDP-DG(18:2(9Z,11Z)/i-14:0) => Cytidine monophosphate + CL(i-13:0/18:2(9Z,11Z)/18:2(9Z,11Z)/i-14:0); catalyst: Cardiolipin synthase (CRLS1)

## Linked pathways
Glycolysis via Dihydroxyacetone phosphate

## Proteins
Phosphatidate cytidylyltransferase 2 (CDS2, O95674); Cardiolipin synthase (CRLS1, Q9UJA2); CDP-diacylglycerol--glycerol-3-phosphate 3-phosphatidyltransferase, mitochondrial (PGS1, Q32NB8); Glycerol-3-phosphate acyltransferase 1, mitochondrial (GPAM, Q9HCL2); Glycerol-3-phosphate dehydrogenase [NAD(+)], cytoplasmic (GPD1, P21695); Phosphatidylglycerophosphatase and protein-tyrosine phosphatase 1 (PTPMT1, Q8WUK0); 1-acyl-sn-glycerol-3-phosphate acyltransferase epsilon (AGPAT5, Q9NUQ2)

## Metabolites
(9Z,11Z)-Octadecadienoyl-CoA; CDP-DG(18:2(9Z,11Z)/i-14:0); CDP-DG(i-13:0/18:2(9Z,11Z)); CL(i-13:0/18:2(9Z,11Z)/18:2(9Z,11Z)/i-14:0); Coenzyme A; Cytidine monophosphate; Cytidine triphosphate; Dihydroxyacetone phosphate; Glycerol 3-phosphate; Hydrogen Ion; Isotridecanoyl-CoA; LPA(i-13:0/0:0); NAD; NADH; PA(i-13:0/18:2(9Z,11Z)); PG(i-13:0/18:2(9Z,11Z)); PGP(i-13:0/18:2(9Z,11Z)); Phosphate; Pyrophosphate; Water

## References
PMID 16678169, PMID 21173190, PMID 22409430, PMID 18238778, PMID 16460752, PMID 24549054, PMID 7772607, PMID 14702039, PMID 17974005